One subsystem of Model Exported from COBRA Toolbox (emilpaulitz/PCM), a genome-scale metabolic model of Arabidopsis thaliana: 8 reactions and 4 genes.

reaction | equation | compartment | EC | gene rule | PMID
L-arogenate:NADP+ oxidoreductase | NADP+ + Arogenate + 0.134049 prot_Q9LMR3 → NADPH + L-Tyrosine + CO2, carbon dioxide | chloroplast | 1.3.1.78 | AT1G15710 | -
L-arogenate:NADP+ oxidoreductase | NADP+ + Arogenate + 0.238523 prot_Q944B6 → NADPH + L-Tyrosine + CO2, carbon dioxide | chloroplast | 1.3.1.78 | AT5G34930 | -
Chorismate pyruvatemutase | Chorismate + 2.90217e-05 prot_P42738 → Prephenate | chloroplast | 5.4.99.5 | CM1 | -
Chorismate pyruvatemutase (reversible) | Prephenate + 0.000112831 prot_P42738 → Chorismate | chloroplast | 5.4.99.5 | CM1 | -
L-arogenate:2-oxoglutarate aminotransferase (reversible) | Aspartate + Prephenate + 0.217949 prot_Q9SIE1 → Oxaloacetate + Arogenate | chloroplast | 2.6.1.57, 2.6.1.78 | AAT | -
L-arogenate:2-oxoglutarate aminotransferase | Oxaloacetate + Arogenate + 0.0283333 prot_Q9SIE1 → Aspartate + Prephenate | chloroplast | 2.6.1.57, 2.6.1.78 | AAT | -
L-arogenate:2-oxoglutarate aminotransferase (reversible) | Glutamate + Prephenate + 0.236111 prot_Q9SIE1 → alpha-Ketoglutarate, 2-Oxoglutarate + Arogenate | chloroplast | 2.6.1.79 | AAT | -
L-arogenate:2-oxoglutarate aminotransferase | alpha-Ketoglutarate, 2-Oxoglutarate + Arogenate + 0.0708333 prot_Q9SIE1 → Glutamate + Prephenate | chloroplast | 2.6.1.79 | AAT | -

Subsystem: MetaCyc:L-tyrosine biosynthesis II